EMBL GEMs Conexibacter woesei Iso977N: genome-scale metabolic model of Conexibacter woesei Iso977N
Built automatically with CarveMe from the RefSeq genome (Machado et al. 2018, PMID 30192979).

The model has 1705 reactions, 1180 metabolites and 860 genes. Metabolites by compartment: cytosol 849, periplasm 175, extracellular space 156.
The model file names no subsystems; reactions are grouped by the subsystem or pathway that their identifiers have in BiGG, VMH, KEGG or MetaCyc, so a group may be only a fragment of its pathway.

Subsystems (reactions, genes):
- Exchange and demand reactions: 156, 0
- Transport, Inner Membrane: 131, 60
- Cofactor and Prosthetic Group Biosynthesis: 118, 108
- Cell Envelope Biosynthesis: 111, 52
- Alternate Carbon Metabolism: 102, 101
- Glycerophospholipid metabolism: 102, 17
- Nucleotide Salvage Pathway: 99, 78
- Transport, Outer Membrane Porin: 74, 2
- Transport: 74, 52
- Membrane Lipid Metabolism: 51, 32
- Arginine and proline metabolism: 39, 35
- Transport, extracellular: 29, 14
- Inorganic Ion Transport and Metabolism: 29, 29
- Reactions with no subsystem: 24, 16
- Valine, leucine, and isoleucine metabolism: 21, 17
- Purine and Pyrimidine Biosynthesis: 21, 21
- Glycolysis / Gluconeogenesis: 21, 30
- Tyrosine, Tryptophan, and Phenylalanine Metabolism: 20, 24
- Aromatic Compounds Degradation, B Ketoadipate pathway: 17, 12
- Methionine Metabolism: 17, 14
- Oxidative Phosphorylation: 16, 23
- Aromatic Compound degradation: 15, 7
- Murein Recycling: 15, 10
- Histidine metabolism: 15, 18
- Threonine and Lysine Metabolism: 14, 23
- Amino acids and related molecules: 13, 13
- Pentose phosphate pathway: 12, 12
- Cysteine Metabolism: 11, 19
- Carbohydrates and related molecules: 11, 5
- Murein Biosynthesis: 11, 5
- Transport, Outer Membrane: 10, 2
- PHAs Metabolism: 10, 1
- Pyruvate metabolism: 10, 12
- Glycine and Serine Metabolism: 10, 13
- Folate Metabolism: 10, 10
- Citric Acid Cycle: 9, 11
- Membrane Metabolism: 9, 1
- Nitrogen metabolism: 8, 7
- Phosphate and sulfur: 8, 1
- 4 hydroxyphenylacetate catabolism: 7, 5
- Lipids: 7, 5
- Alanine and Aspartate Metabolism: 7, 8
- Vitamins and Cofactor Biosynthesis: 6, 4
- Methylglyoxal Metabolism: 6, 10
- Lysine metabolism: 6, 7
- Fatty acid synthesis: 6, 2
- Starch and sucrose metabolism: 5, 3
- Fatty Acid Metabolism: 5, 2
- Valine, leucine and isoleucine degradation: 5, 4
- Central Metabolism: 5, 7
- Anaplerotic Reactions: 5, 9
- NAD Metabolism: 5, 3
- Aromatic Compounds Degradation, Toluene Pathway: 4, 3
- Nucleotide Metabolism: 4, 4
- Nucleotides: 4, 3
- Sulfur metabolism: 4, 3
- Pyrimidine metabolism: 4, 4
- Fatty acid activation: 4, 6
- Glutamate metabolism: 4, 7
- Glyoxylate Metabolism: 4, 3
- Aromatic Acid Breakdown: 3, 2
- Tyrosine metabolism: 3, 1
- Fatty Acid Degradation: 3, 5
- Propanoate metabolism: 3, 5
- Lysine biosynthesis: 3, 2
- Amino Acid Metabolism: 3, 3
- Redox Metabolism: 3, 3
- Other Amino Acid Metabolism: 3, 3
- Purine metabolism: 3, 1
- Folate biosynthesis: 3, 1
- Fructose and mannose metabolism: 3, 3
- Energy Metabolism: 3, 1
- Membrane bioenergetics: 3, 3
- TCA cycle: 3, 4
- Galactose metabolism: 3, 2
- Glycine, serine, alanine, and threonine metabolism: 3, 2
- Mannan Metabolism: 3, 1
- Pentose and glucuronate interconversions: 3, 2
- Glycolysis: 2, 2
- Glycerolipid metabolism: 2, 4
- 1 2 Propanediol Catabolism: 2, 3
- Glycine, serine and threonine metabolism: 2, 4
- Alternate Carbon and Nitrogen source, Amines and Polyamines Metabolism: 2, 3
- Butanoate metabolism: 2, 2
- Pyrimidine catabolism: 2, 2
- Riboflavin metabolism: 2, 2
- Glyoxylate and dicarboxylate metabolism: 2, 4
- Mannitol Metabolism: 2, 1
- Sugar Metabolism: 2, 1
- Biomass and maintenance functions: 2, 3
- Gluconeogenesis: 2, 3
- Respiration: 2, 2
- Nucleotides and nucleic acids: 2, 5
- Ubiquinone and other terpenoid-quinone biosynthesis: 1, 1
- Benzoate degradation: 1, 2
- Urea cycle and metabolism of amino groups: 1, 1
- Aminosugars metabolism: 1, 1
- Carbohydrate Metabolism: 1, 0
- Pyruvate Met: 1, 1
- Transport of unknown mechanism: 1, 0
- Thiamine metabolism: 1, 0
- IMP Biosynthesis: 1, 2
- Ubiquinone Biosynthesis: 1, 1
- Urea cycle/amino group metabolism: 1, 2
- UTP/CTP de novo Synthesis: 1, 1
- One carbon pool by folate: 1, 1
- Calvin cycle/Pentose phosphate pathway: 1, 0
- Glutathione metabolism: 1, 1
- Terpenoid backbone biosynthesis: 1, 1
- Citrate cycle (TCA cycle): 1, 1
- Fatty acid elongation: 1, 2
- Polyprenyl Metabolism: 1, 1
- Inositol phosphate metabolism: 1, 2
- Inositol Metabolism: 1, 3
- Nicotinate and nicotinamide metabolism: 1, 1
- Other: 1, 0
- CoA Biosynthesis: 1, 1
- Vitamin B6 metabolism: 1, 1
- Pyridoxine Metabolism: 1, 1
- Raffinose Metabolism: 1, 1
- Alternate Carbon source: 1, 1
- PEP-dependent transporter: 1, 0
- Secondary transporters: 1, 0
- Cofactor Metabolism: 1, 1
- Glycogen and sucrose metabolism: 1, 0
- Alanine, aspartate and glutamate metabolism: 1, 1
- Oxidoreduction of electron transfer metabolites: 1, 1
- Photosynthesis: 1, 2
- SUC transport: 1, 0
- Lipopolysaccharide biosynthesis: 1, 1
- Cofactor and Prosthetic Group Metabolism: 1, 3
- ATP-driven transport: 1, 5
- Tryptophan metabolism: 1, 3
- Aminosugar metabolism: 1, 1

Biomass reaction Biomass reaction: 0.000215957 10-Formyltetrahydrofolate + 0.497466 L-Alanine + 0.000215957 S-Adenosyl-L-methionine + 0.286451 L-Arginine + 0.233442 L-Asparagine + 0.233442 L-Aspartate + 52.4155 ATP + 0.00504062 Calcium + 0.00504062 Chloride + 0.000557809 Coenzyme A + 9.68419e-05 Co2+ + 0.129292 CTP + 0.000686609 Cu2+ + 0.0886878 L-Cysteine + 0.0253397 DATP + 0.0261638 DCTP + 0.0261638 DGTP + 0.0253397 DTTP + 0.000215957 Flavin adenine dinucleotide oxidized + 0.00650293 Fe2+ + 0.00756142 Fe3+ + 0.254849 L-Glutamine + 0.254849 L-Glutamate + 0.59329 Glycine + 0.208303 GTP + 47.0666 H2O + 0.0917461 L-Histidine + 0.281354 L-Isoleucine + 0.189029 Potassium + 0.436303 L-Leucine + 0.332324 L-Lysine + 0.148832 L-Methionine + 0.00840103 Magnesium + 0.000215957 5,10-Methylenetetrahydrofolate + 0.000669178 Mn2+ + 9.68419e-05 Menaquinol 8 + 0.00177318 Nicotinamide adenine dinucleotide + 0.000432883 Nicotinamide adenine dinucleotide phosphate + 0.179414 L-Phenylalanine + 0.214074 L-Proline + 0.000215957 Pyridoxal 5'-phosphate + 0.000215957 Riboflavin + 0.208977 L-Serine + 0.004201 Sulfate + 0.000215957 5,6,7,8-Tetrahydrofolate + 0.000215957 Thiamine diphosphate + 0.245675 L-Threonine + 0.0550478 L-Tryptophan + 0.133541 L-Tyrosine + 0.0968419 Undecaprenyl-diphospho-N-acetylmuramoyl-(N-acetylglucosamine)-L-ala-D-glu-meso-2,6-diaminopimeloyl-D-ala-D-ala + 0.139553 UTP + 0.409798 L-Valine + 0.000330231 Zinc => 52.2462 ADP + 52.2462 H+ + 52.242 Phosphate + 0.749462 Diphosphate